blankName (saracardoso/Metabolic_Models): Fatty acid oxidation (part 1 of 3)
Organism: Homo sapiens
455 reactions and 65 genes.

1. Transport into the Mitochondria (Carnitine)
   ocosatetraenoylcarnitine [cytosol] ⇌ ocosatetraenoylcarnitine [mitochondria]
   Genes: SLC25A20

2. Aldehyde Dehydrogenase (Pristanal, NAD)
   H2O + NAD+ + 2(S)-pristanal → 2 H+ + NADH + pristanic acid  (cytosol)
   Genes: ALDH3A2
   Evidence: PMID 11591435, 8528251

3. Fatty-Acid- Coenzyme A Ligase, EC 6.2.1.3
   ATP + CoA + pristanic acid → AMP + PPi + Pristanoyl Coenzyme A  (cytosol)
   Genes: SLC27A2
   Evidence: PMID 11591435

4. Transport into the Mitochondria (Carnitine)
   eicosanoylcarnitine [cytosol] ⇌ eicosanoylcarnitine [mitochondria]
   Genes: SLC25A20

5. C160 Transport into the Mitochondria
   L-palmitoylcarnitine [cytosol] ⇌ L-palmitoylcarnitine [mitochondria]
   Genes: SLC25A20
   Evidence: PMID 14598172

6. C161 Transport into the Mitochondria, EC 2.3.1.21
   palmitoleoyl-carnitine [cytosol] ⇌ palmitoleoyl-carnitine [mitochondria]
   Genes: SLC25A20

7. C180 Transport into the Mitochondria
   stearoylcarnitine [cytosol] ⇌ stearoylcarnitine [mitochondria]
   Genes: SLC25A20
   Evidence: PMID 14598172

8. Arachidonic Acid Transport into the Mitochondria
   arachidonyl-carnitine [cytosol] ⇌ arachidonyl-carnitine [mitochondria]
   Genes: SLC25A20
   Evidence: PMID 14598172

9. C226 Transport into the Mitochondria
   docosahexaenoylcarnitine [cytosol] ⇌ docosahexaenoylcarnitine [mitochondria]
   Evidence: PMID 14598172

10. Transport into the Mitochondria (Carnitine)
   (7Z,10Z,13Z,16Z,19Z)-docosapentaenoylcarnitine [cytosol] ⇌ (7Z,10Z,13Z,16Z,19Z)-docosapentaenoylcarnitine [mitochondria]
   Genes: SLC25A20

11. Transport into the Mitochondria (Carnitine), EC 3.5.4.12
   (4Z,7Z,10Z,13Z,16Z)-docosapentaenoylcarnitine [cytosol] ⇌ (4Z,7Z,10Z,13Z,16Z)-docosapentaenoylcarnitine [mitochondria]
   Genes: SLC25A20

12. Transport into the Mitochondria (Carnitine)
   eicosatrienoylcarnitine [cytosol] ⇌ eicosatrienoylcarnitine [mitochondria]
   Genes: SLC25A20

13. Transport of 2, 6 Dimethylheptanoyl Carnitine, Mitochondrial, EC 2.5.1.1
   2,6-dimethylheptanoyl-carnitine [cytosol] → 2,6-dimethylheptanoyl-carnitine [mitochondria] Closed in the default model.

14. 4, 8 Dimethylnonanoyl Carnitine Transport, Mitochondrial, EC 2.3.1.21
   4,8-dimethylnonanoylcarnitine [cytosol] → 4,8-dimethylnonanoylcarnitine [mitochondria]
   Evidence: PMID 9299016, 9819701 Closed in the default model.

15. Transport of 8Z,11Z,14Z,17Z-Eicosatetraenoylcarnitine, Mitochondrial
   (8Z,11Z,14Z,17Z)-eicosatetraenoylcarnitine [cytosol] ⇌ (8Z,11Z,14Z,17Z)-eicosatetraenoylcarnitine [mitochondria]
   Genes: SLC25A20

16. Fatty-Acid- Coenzyme A Ligase, EC 6.2.1.3
   ATP + CoA + elaidate ⇌ (2E)-octadecenoyl-CoA + AMP + PPi  (cytosol)
   Genes: ACSL1
   Evidence: PMID 15292367

17. Carnitine O-Palmitoyltransferase, EC 2.3.1.21
   (2E)-octadecenoyl-CoA + L-carnitine → (9E)-octadecenoylcarnitine + CoA  (cytosol)
   Genes: CPT1A or CPT1C or CPT1B Closed in the default model.

18. Transport of (9E)-Octadecenoylcarnitine, Mitochondrial, EC 2.3.1.21
   (9E)-octadecenoylcarnitine [cytosol] ⇌ (9E)-octadecenoylcarnitine [mitochondria]
   Genes: SLC25A20

19. Carnitine Transferase, EC 2.6.1.1
   (9E)-octadecenoylcarnitine + CoA ⇌ (2E)-octadecenoyl-CoA + L-carnitine  (mitochondria)
   Genes: CPT2

20. Beta Oxidation Fatty Acid, EC 4.2.1.74
   (2E)-octadecenoyl-CoA + 5 CoA + 4 FAD + 5 H2O + 5 NAD+ → 5 acetyl-CoA + 4 FADH2 + 5 H+ + 5 NADH + octanoyl-CoA  (mitochondria)
   Genes: ACADM or ACADS

21. Acetyl Coenzyme A C-Acyltransferase, EC 2.3.1.16
   CoA + 3-Oxo-Cis-8-Tetradecenoyl Coenzyme A ⇌ acetyl-CoA + Cis-6-Dodecenoyl Coenzyme A  (mitochondria)
   Genes: HADHA or HADHB or ACAA2
   Evidence: PMID 10407780, 7775433

22. Acyl Coenzyme A Oxidase, EC 1.3.3.6
   O2 + Cis-6-Dodecenoyl Coenzyme A → H2O2 + trans,cis-lauro-2,6-dienoyl-CoA  (mitochondria)
   Genes: ACOX1
   Evidence: PMID 11356164, 7775433

23. Beta Oxidation of Med/Long Chain Fatty Acid, EC 1.3.99.3
   3 CoA + 3 FAD + 3 H2O + 3 NAD+ + octanoyl-CoA → 4 acetyl-CoA + 3 FADH2 + 3 H+ + 3 NADH  (mitochondria)
   Genes: ACADM or ACADS
   Evidence: PMID 2565344, 3035565

24. Trans-Oct-2-Enoyl Coenzyme A Reductase, EC 1.3.1.38
   NADP+ + octanoyl-CoA ⇌ (2E)-octenoyl-CoA + H+ + NADPH  (mitochondria)
   Genes: PECR or MECR
   Evidence: PMID 12654921

25. Acyl-CoA Oxidase, EC 1.3.3.6
   octanoyl-CoA + ubiquinone → (2E)-octenoyl-CoA + ubiquinol  (mitochondria)
   Genes: ACOX3 or ACOX1
   Evidence: PMID 17603022, 1774065, 3597357, 6240978, 7876265

26. Fatty Acid Beta Oxidation (C8->C6), Mitochondrial
   CoA + FAD + H2O + NAD+ + octanoyl-CoA → acetyl-CoA + FADH2 + H+ + hexanoyl-CoA + NADH  (mitochondria)
   Genes: ACADM and ECHS1 and HADH and ACAA2
   Evidence: PMID 20195903, 20490924, 17143551

27. Trans-Hex-2-Enoyl Coenzyme A Reductase, EC 1.3.1.38
   (2E)-hexenoyl-CoA + H+ + NADPH ⇌ hexanoyl-CoA + NADP+  (mitochondria)
   Genes: PECR or MECR
   Evidence: PMID 12654921

28. Acyl-CoA Oxidase, EC 1.3.3.6
   hexanoyl-CoA + ubiquinone → (2E)-hexenoyl-CoA + ubiquinol  (mitochondria)
   Genes: ACOX3 or ACOX1
   Evidence: PMID 17603022, 1774065, 3597357, 6240978, 7876265

29. Fatty Acid Beta Oxidation (C6:1->C4:0), Mitochondrial
   (2E)-hexenoyl-CoA + CoA + H2O + NAD+ → acetyl-CoA + butyryl-CoA + H+ + NADH  (mitochondria)
   Genes: ECHS1 and HADH and ACAA2
   Evidence: PMID 20195903, 20490924, 17143551

30. Fatty Acid Beta Oxidation (C4->C2), Mitochondrial
   butyryl-CoA + CoA + FAD + H2O + NAD+ → 2 acetyl-CoA + FADH2 + H+ + NADH  (mitochondria)
   Genes: ACADS and ECHS1 and HADH and ACAA2
   Evidence: PMID 20195903, 20490924, 17143551

31. Fatty Acid Beta Oxidation (C6->C4), Mitochondrial
   CoA + FAD + H2O + hexanoyl-CoA + NAD+ → acetyl-CoA + butyryl-CoA + FADH2 + H+ + NADH  (mitochondria)
   Genes: ACADM and ECHS1 and HADH and ACAA2
   Evidence: PMID 20195903, 20490924, 17143551

32. Acyl-Coenzyme A Hydrolase, Mitochondrial
   H2O + hexanoyl-CoA → CoA + H+ + Hexanoate (N-C6:0)  (mitochondria) Closed in the default model.

33. C161 Transport into the Mitochondria, EC 2.3.1.21
   CoA + hexadecenoylcarnitine(9) ⇌ (2E)-hexadecenoyl-CoA + L-carnitine  (mitochondria)
   Genes: CPT2

34. Beta Oxidation Fatty Acid, EC 4.2.1.74
   (2E)-hexadecenoyl-CoA + 4 CoA + 3 FAD + 4 H2O + 4 NAD+ → 4 acetyl-CoA + 3 FADH2 + 4 H+ + 4 NADH + octanoyl-CoA  (mitochondria)
   Genes: ACADM or ACADS

35. Trans-Hexadec-2-Enoyl Coenzyme A Reductase, EC 1.3.1.38
   NADP+ + palmitoyl-CoA ⇌ (2E)-hexadecenoyl-CoA + H+ + NADPH  (mitochondria)
   Genes: PECR or MECR
   Evidence: PMID 12654921

36. Transport of Octadecenoyl Coenzyme A into Mitochondrial Matrix, EC 2.3.1.21
   CoA + octadecenoylcarnitine(5) ⇌ L-carnitine + oleoyl-CoA  (mitochondria)
   Genes: CPT2
   Evidence: PMID 1528846, 1988962

37. Carnitine Transferase
   CoA + Alpha-Linolenyl Carnitine ⇌ L-carnitine + linolenoyl-CoA  (mitochondria)
   Genes: CPT2

38. Carnitine Transferase
   CoA + (9Z,12Z,15Z,18Z,21Z)-tetracosapentaenoylcarnitine ⇌ L-carnitine + (9Z,12Z,15Z,18Z,21Z)-tetracosapentaenoyl-CoA  (mitochondria)
   Genes: CPT2

39. Carnitine Transferase
   CoA + (6Z,9Z,12Z,15Z,18Z)-tetracosapentaenoylcarnitine ⇌ L-carnitine + (6Z,9Z,12Z,15Z,18Z)-tetracosapentaenoyl-CoA  (mitochondria)
   Genes: CPT2

40. Carnitine Transferase, EC 3.6.1.15
   CoA + (9Z,12Z,15Z,18Z)-tetracosatetraenoylcarnitine ⇌ L-carnitine + (9Z,12Z,15Z,18Z)-tetracosatetraenoyl-CoA  (mitochondria)
   Genes: CPT2

41. Active Transport
   L-carnitine [mitochondria] + propanoyl-CoA [cytosol] → L-carnitine [cytosol] + propanoyl-CoA [mitochondria]
   Evidence: PMID 12133002, 4475632, 5810070 Closed in the default model.

42. Carnitine O-Palmitoyltransferase, EC 2.3.1.21
   L-carnitine + (2E)-hexadecenoyl-CoA ⇌ CoA + hexadecenoylcarnitine(9)  (cytosol)
   Genes: CPT1A or CPT1C or CPT1B

43. C161 Transport into the Mitochondria, EC 2.3.1.21
   hexadecenoylcarnitine(9) [cytosol] ⇌ hexadecenoylcarnitine(9) [mitochondria]
   Genes: SLC25A20

44. Transport of Octadecenoyl Coenzyme A into Mitochondrial Matrix, EC 2.3.1.21
   L-carnitine + oleoyl-CoA → CoA + octadecenoylcarnitine(5)  (cytosol)
   Genes: CPT1A or CPT1C or CPT1B
   Evidence: PMID 1988962 Closed in the default model.

45. C181 Transport into the Mitochondria, EC 2.3.1.21
   octadecenoylcarnitine(5) [cytosol] ⇌ octadecenoylcarnitine(5) [mitochondria]
   Genes: SLC25A20
   Evidence: PMID 14598172

46. Carnitine Octadecenoyl Transferase
   CoA + octadecenoylcarnitine(5) → L-carnitine + oleoyl-CoA  (cytosol)
   Evidence: PMID 21749716 Closed in the default model.

47. Carnitine O-Palmitoyltransferase, EC 2.3.1.21
   L-carnitine + linolenoyl-CoA ⇌ CoA + Alpha-Linolenyl Carnitine  (cytosol)
   Genes: CPT1A or CPT1C or CPT1B

48. Transport into the Mitochondria (Carnitine)
   Alpha-Linolenyl Carnitine [cytosol] ⇌ Alpha-Linolenyl Carnitine [mitochondria]
   Genes: SLC25A20

49. Production of Decanoylcarnitine
   decanoyl-CoA + L-carnitine ⇌ CoA + Decanoyl Carnitine  (cytosol)
   Genes: CPT1A or CPT1C or CPT1B
   Evidence: PMID 18767270, 18075239

50. Transport of Decanoyl Carnitine into Extra Cellular Space
   Decanoyl Carnitine [cytosol] → Decanoyl Carnitine [extracellular]
   Evidence: PMID 19720082 Closed in the default model.

51. Production of Sebacoylcarnitine
   L-carnitine + Sebacoyl Coenzyme A → CoA + Sebacoyl Carnitine  (cytosol)
   Genes: CPT1A or CPT1C or CPT1B
   Evidence: PMID 20173117 Closed in the default model.

52. Transport of Sebacoyl Carnitine into Cytosol
   Sebacoyl Carnitine [peroxisome] ⇌ Sebacoyl Carnitine [cytosol]
   Genes: SLC25A20
   Evidence: PMID 18264800

53. Transport of Sebacoyl Carnitine into Extra Cellular Space
   Sebacoyl Carnitine [cytosol] → Sebacoyl Carnitine [extracellular]
   Evidence: PMID 6959231, 3119938 Closed in the default model.

54. Production of 3-Ohdecanoylcarnitinec
   L-carnitine + (S)-hydroxydecanoyl-CoA ⇌ CoA + 3-Hydroxydecanoylcarnitine  (cytosol)
   Genes: CPT1A or CPT1C or CPT1B
   Evidence: PMID 10657396, 15794660

55. Transport of 3-Hydroxydecanoyl Carnitine into Extra Cellular Space
   3-Hydroxydecanoylcarnitine [cytosol] → 3-Hydroxydecanoylcarnitine [extracellular]
   Evidence: PMID 19720082 Closed in the default model.

56. Production of Dodecanoylcarnitine
   lauroyl-CoA + L-carnitine → CoA + Lauroyl Carnitine  (cytosol)
   Genes: CPT1A or CPT1C or CPT1B
   Evidence: PMID 12828998, 9498103, 3955080 Closed in the default model.

57. Transport of Lauroyl Carnitine into Extra Cellular Space
   Lauroyl Carnitine [cytosol] → Lauroyl Carnitine [extracellular]
   Evidence: PMID 21463612, 12828998, 9498103, 20026021 Closed in the default model.

58. Production of 3-Ohdodecanoylcarnitinec
   L-carnitine + (S)-3-hydroxydodecanoyl-CoA ⇌ CoA + 3-Hydroxydodecanoylcarnitine  (cytosol)
   Genes: CPT1A or CPT1C or CPT1B
   Evidence: PMID 10657396, 15794660

59. Transport of 3-Hydroxydodecanoyl Carnitine into Extra Cellular Space
   3-Hydroxydodecanoylcarnitine [cytosol] → 3-Hydroxydodecanoylcarnitine [extracellular]
   Evidence: PMID 15535801 Closed in the default model.

60. Production of Myristoylcarnitine
   L-carnitine + myristoyl-CoA → CoA + tetradecanoylcarnitine  (cytosol)
   Genes: CPT1A or CPT1C or CPT1B
   Evidence: PMID 19137688, 15653102, 12403251 Closed in the default model.

61. Production of 3-Hydroxytetradecenoyl Carnitine
   L-carnitine + 3-Hydroxy Tetradecenoyl-7 Coenzyme A ⇌ CoA + 3-Hydroxy Tetradecenoyl-7-Carnitine  (cytosol)
   Genes: CPT1A or CPT1C or CPT1B
   Evidence: PMID 21281499

62. Excretion of 3-Hydroxy Tetradecenoyl-7-Carnitine
   3-Hydroxy Tetradecenoyl-7-Carnitine [cytosol] → 3-Hydroxy Tetradecenoyl-7-Carnitine [extracellular]
   Evidence: PMID 21281499 Closed in the default model.

63. Production of Tetradecadienoylcarnitine
   L-carnitine + Tetradecadienoyl Coenzyme A → CoA + Tetradecadienoyl Carnitine  (cytosol)
   Genes: CPT1A or CPT1C or CPT1B
   Evidence: PMID 11433098 Closed in the default model.

64. Transport of Tetradecadienoyl Carnitine into Extra Cellular Space
   Tetradecadienoyl Carnitine [cytosol] → Tetradecadienoyl Carnitine [extracellular]
   Evidence: PMID 19720082 Closed in the default model.

65. Production of 3-Hydroxytetradeca Dienoyl Carnitine
   L-carnitine + 3-Hydroxy Trans5,8Tetradecadienoyl Coenzyme A ⇌ CoA + 3-Hydroxy Trans5,8Tetradecadienoyl Carnitine  (cytosol)
   Genes: CPT1A or CPT1C or CPT1B
   Evidence: PMID 21281499

66. Excretion of 3-Hydroxy Trans5,8Tetradecadienoyl Carnitine
   3-Hydroxy Trans5,8Tetradecadienoyl Carnitine [cytosol] → 3-Hydroxy Trans5,8Tetradecadienoyl Carnitine [extracellular]
   Evidence: PMID 21281499 Closed in the default model.

67. Production of 3-Hydroxytetradecanoylcarnitine
   L-carnitine + (S)-3-hydroxytetradecanoyl-CoA ⇌ CoA + 3-Hydroxy-Tetradecanoyl Carnitine  (cytosol)
   Genes: CPT1A or CPT1C or CPT1B
   Evidence: PMID 15896654

68. Transport of 3-Hydroxy-Tetradecanoyl Carnitine into Extra Cellular Space
   3-Hydroxy-Tetradecanoyl Carnitine [cytosol] → 3-Hydroxy-Tetradecanoyl Carnitine [extracellular]
   Evidence: PMID 20583174 Closed in the default model.

69. Production of 3-Hydroxyhexadecenoylcarnitine
   L-carnitine + 3-Hydroxyhexadecenoyl Coenzyme A ⇌ CoA + 3-Hydroxyhexadecenoylcarnitine  (cytosol)
   Genes: CPT1A or CPT1C or CPT1B
   Evidence: PMID 15794660

70. Transport of 3-Hydroxyhexadecenoyl Carnitine into Extra Cellular Space
   3-Hydroxyhexadecenoylcarnitine [cytosol] → 3-Hydroxyhexadecenoylcarnitine [extracellular]
   Evidence: PMID 19720082 Closed in the default model.

71. Production of 3-Hydroxy Hexadecadienoyl Carnitine
   L-carnitine + 3-Hydroxy Trans7,10-Hexadecadienoyl Coenzyme A ⇌ CoA + 3-Hydroxy Trans7,10-Hexadecadienoyl Carnitine  (cytosol)
   Genes: CPT1A or CPT1C or CPT1B
   Evidence: PMID 21281499

72. Excretion of 3-Hydroxy Trans7,10-Hexadecadienoyl Carnitine
   3-Hydroxy Trans7,10-Hexadecadienoyl Carnitine [cytosol] → 3-Hydroxy Trans7,10-Hexadecadienoyl Carnitine [extracellular]
   Evidence: PMID 21281499 Closed in the default model.

73. Production of Hexadecanedioylcarnitine
   L-carnitine + Hexadecanedioyl Coenzyme A ⇌ CoA + Hexadecanedioic Acid Mono-L-Carnitine Ester  (cytosol)
   Genes: CPT1A or CPT1C or CPT1B
   Evidence: PMID 20173117

74. Transport of Hexadecanedioic Acid Mono-L-Carnitine Ester into Extra Cellular Space
   Hexadecanedioic Acid Mono-L-Carnitine Ester [cytosol] → Hexadecanedioic Acid Mono-L-Carnitine Ester [extracellular]
   Evidence: PMID 2064600 Closed in the default model.

75. Production of 3-Hydroxyhexadecanoylcarnitinec
   L-carnitine + 3-Hydroxyhexadecanoyl Coenzyme A ⇌ CoA + 3-Hydroxyhexadecanoylcarnitine  (cytosol)
   Genes: CPT1A or CPT1C or CPT1B
   Evidence: PMID 15794660

76. Transport of 3-Hydroxyhexadecanoyl Carnitine into Extra Cellular Space
   3-Hydroxyhexadecanoylcarnitine [cytosol] → 3-Hydroxyhexadecanoylcarnitine [extracellular]
   Evidence: PMID 19720082 Closed in the default model.

77. Production of 3-Hydroxyoctadecadienoylcarnitine
   L-carnitine + 3-Hydroxyoctadecadienoyl Coenzyme A ⇌ CoA + 3-Hydroxyoctadecadienoylcarnitine  (cytosol)
   Genes: CPT1A or CPT1C or CPT1B
   Evidence: PMID 15794660

78. Transport of 3-Hydroxyoctadecadienoyl Carnitine into Extra Cellular Space
   3-Hydroxyoctadecadienoylcarnitine [cytosol] → 3-Hydroxyoctadecadienoylcarnitine [extracellular] Closed in the default model.

79. Production of 3-Hydroxyoctadecanoylcarnitine
   L-carnitine + (S)-3-Hydroxyoctadecanoyl Coenzyme A ⇌ CoA + 3-Hydroxyoctadecanoyl Carnitine  (cytosol)
   Genes: CPT1A or CPT1C or CPT1B
   Evidence: PMID 7977144

80. Transport of 3-Hydroxyoctadecanoyl Carnitine into Extra Cellular Space
   3-Hydroxyoctadecanoyl Carnitine [cytosol] → 3-Hydroxyoctadecanoyl Carnitine [extracellular]
   Evidence: PMID 19720082 Closed in the default model.

81. Production of 3-Hydroxybytyryl Carnitinec
   L-carnitine + (R)-3-hydroxybutanoyl-CoA ⇌ CoA + 3-Hydroxy Butyryl Carnitine  (cytosol)
   Genes: CPT1A or CPT1C or CPT1B
   Evidence: PMID 17442642

82. Transport of 3-Hydroxy Butyryl Carnitine into Extra Cellular Space
   3-Hydroxy Butyryl Carnitine [cytosol] → 3-Hydroxy Butyryl Carnitine [extracellular]
   Evidence: PMID 20157782, 17347912, 11489939 Closed in the default model.

83. Production of Isovalerylcarnitine
   L-carnitine + isovaleryl-CoA ⇌ CoA + Isovaleryl Carnitine  (cytosol)
   Genes: CPT1A or CPT1C or CPT1B
   Evidence: PMID 20807522, 20591710

84. Transport of Isovaleryl Carnitine into the Extra Cellular Space
   Isovaleryl Carnitine [cytosol] → Isovaleryl Carnitine [extracellular]
   Evidence: PMID 19720082 Closed in the default model.

85. Production of Tiglylcarnitine
   L-carnitine + tiglyl-CoA ⇌ CoA + Tiglyl Carnitine  (cytosol)
   Genes: CPT1A or CPT1C or CPT1B
   Evidence: PMID 8930414, 14518824

86. Transport of Tiglyl Carnitine into the Extra Cellular Fluid
   Tiglyl Carnitine [cytosol] → Tiglyl Carnitine [extracellular]
   Evidence: PMID 20157782 Closed in the default model.

87. Production of Hexanoylcarnitine
   hexanoyl-CoA + L-carnitine → CoA + Hexanoyl Carnitine  (cytosol)
   Genes: CPT1A or CPT1C or CPT1B
   Evidence: PMID 8214594, 8496747, 8491807 Closed in the default model.

88. Transport of Hexanoyl Carnitine into the Extra Cellular Fluid
   Hexanoyl Carnitine [cytosol] → Hexanoyl Carnitine [extracellular]
   Evidence: PMID 19720082 Closed in the default model.

89. Production of Adipoylcarnitine
   L-carnitine + Adipoyl Coenzyme A → CoA + Adipoyl Carnitine  (cytosol)
   Genes: CPT1A or CPT1C or CPT1B Closed in the default model.

90. Transport of Adipoyl Carnitine into Cytosol
   Adipoyl Carnitine [peroxisome] ⇌ Adipoyl Carnitine [cytosol]
   Genes: SLC25A20
   Evidence: PMID 18264800

91. Transport of Adipoyl Carnitine into the Extra Cellular Fluid
   Adipoyl Carnitine [cytosol] → Adipoyl Carnitine [extracellular]
   Evidence: PMID 19720082 Closed in the default model.

92. Production of Suberylcarnitine
   L-carnitine + Suberyl Coenzyme A → CoA + Suberyl Carnitine  (cytosol)
   Genes: CPT1A or CPT1C or CPT1B Closed in the default model.

93. Transport of Suberyl Carnitine into the Extra Cellular Space
   Suberyl Carnitine [cytosol] → Suberyl Carnitine [extracellular]
   Evidence: PMID 6959231 Closed in the default model.

94. Transport of Suberyl Carnitine into Cytosol
   Suberyl Carnitine [peroxisome] ⇌ Suberyl Carnitine [cytosol]
   Genes: SLC25A20
   Evidence: PMID 18264800

95. Formation of Dodecanedioyl Carnitine
   L-carnitine + Dodecanedioyl Coenzyme A → CoA + Dodecanedioyl Carnitine  (cytosol)
   Genes: CPT1A or CPT1C or CPT1B
   Evidence: PMID 16146704 Closed in the default model.

96. Excretion of Dodecanedioyl Carnitine
   Dodecanedioyl Carnitine [cytosol] → Dodecanedioyl Carnitine [extracellular]
   Evidence: PMID 16146704 Closed in the default model.

97. Transport of Dodecanedioyl Carnitine into Cytosol
   Dodecanedioyl Carnitine [peroxisome] ⇌ Dodecanedioyl Carnitine [cytosol]
   Genes: SLC25A20
   Evidence: PMID 18264800

98. Malonylcoa->Malonylcarnitine
   L-carnitine + malonyl-CoA → CoA + Malonyl Carnitine  (cytosol)
   Genes: CPT1A or CPT1C or CPT1B
   Evidence: PMID 12651823, 18192268 Closed in the default model.

99. Transport of Malonyl Carnitine into Extra Cellular Space
   Malonyl Carnitine [cytosol] → Malonyl Carnitine [extracellular]
   Evidence: PMID 19720082 Closed in the default model.

100. Succ->C4Dcc
   L-carnitine + succinyl-CoA ⇌ CoA + Succinyl Carnitine  (cytosol)
   Genes: CPT1A or CPT1C or CPT1B
   Evidence: PMID 15060085

101. Transport of Succinyl Carnitine into Cytosol
   Succinyl Carnitine [peroxisome] ⇌ Succinyl Carnitine [cytosol]
   Genes: SLC25A20
   Evidence: PMID 18264800

102. Transport of Succinyl Carnitine into the Extra Cellular Space
   Succinyl Carnitine [cytosol] → Succinyl Carnitine [extracellular]
   Evidence: PMID 9266369 Closed in the default model.

103. Production of Glutaryl Carnitine
   H+ + L-carnitine + glutaryl-CoA ⇌ CoA + Glutaryl Carnitine  (cytosol)
   Genes: CPT1A or CPT1C or CPT1B
   Evidence: PMID 16602100

104. Transport of Glutaryl Carnitine into the Extra Cellular Fluid
   Glutaryl Carnitine [cytosol] → Glutaryl Carnitine [extracellular]
   Evidence: PMID 19720082 Closed in the default model.

105. (3-Hydroxyisovalerylcoa->3-Hydroxyisovalerylcarnitine)
   L-carnitine + 3-Hydroxyisovaleryl Coenzyme A ⇌ CoA + 3-Hydroxy-Isovaleryl Carnitine  (cytosol)
   Genes: CPT1A or CPT1C or CPT1B
   Evidence: PMID 8582058

106. Transport of 3-Hydroxy-Isovaleryl Carnitine into Extra Cellular Space
   3-Hydroxy-Isovaleryl Carnitine [cytosol] → 3-Hydroxy-Isovaleryl Carnitine [extracellular]
   Evidence: PMID 19720082 Closed in the default model.

107. Transport of 11-Octadecenoyl Carnitine into the Mitochondrial Matrix
   L-carnitine + 11-Octadecenoyl Coenzyme A ⇌ CoA + 11-Octadecenoyl Carnitine  (cytosol)
   Genes: CPT1A or CPT1C or CPT1B

108. Transport of 11-Octadecenoyl Carnitine into the Mitochondrial Matrix
   11-Octadecenoyl Carnitine [cytosol] ⇌ 11-Octadecenoyl Carnitine [mitochondria]
   Genes: SLC25A20

109. Transport of 11-Octadecenoyl Carnitine into the Mitochondrial Matrix
   CoA + 11-Octadecenoyl Carnitine ⇌ L-carnitine + 11-Octadecenoyl Coenzyme A  (mitochondria)
   Genes: CPT2

110. Beta Oxidation Fatty Acid, EC 4.2.1.74
   5 CoA + 4 FAD + 5 H2O + 5 NAD+ + 11-Octadecenoyl Coenzyme A → 5 acetyl-CoA + 4 FADH2 + 5 H+ + 5 NADH + octanoyl-CoA  (mitochondria)
   Genes: ACADM or ACADS

111. Fatty Acid Beta Oxidation (C18:1->C16:1), Mitochondrial
   CoA + FAD + H2O + NAD+ + 11-Octadecenoyl Coenzyme A → acetyl-CoA + FADH2 + H+ + NADH + palmitoleoyl-CoA  (mitochondria)
   Genes: ACADVL and HADHA and HADHB
   Evidence: PMID 20195903, 20490924, 17143551

112. Beta Oxidation Fatty Acid, EC 4.2.1.74
   4 CoA + 3 FAD + 4 H2O + 4 NAD+ + palmitoleoyl-CoA → 4 acetyl-CoA + 3 FADH2 + 4 H+ + 4 NADH + octanoyl-CoA  (mitochondria)
   Genes: ACADM or ACADS

113. Fatty Acid Beta Oxidation (C16:1->C14:1), Mitochondrial
   CoA + FAD + H2O + NAD+ + palmitoleoyl-CoA → acetyl-CoA + FADH2 + H+ + NADH + 7-Tetradecenoyl Coenzyme A  (mitochondria)
   Genes: ACADVL and HADHA and HADHB
   Evidence: PMID 20195903, 20490924, 17143551

114. Fatty Acid Beta Oxidation (C14:1->C12:1), Mitochondrial
   CoA + FAD + H2O + NAD+ + 7-Tetradecenoyl Coenzyme A → acetyl-CoA + FADH2 + H+ + NADH + 5-Dodecenoyl Coenzyme A  (mitochondria)
   Genes: ACADVL and HADHA and HADHB
   Evidence: PMID 20195903, 20490924, 17143551

115. Fatty Acid Beta Oxidation (C12:1->C10:1), Mitochondrial
   CoA + FAD + H2O + NAD+ + 5-Dodecenoyl Coenzyme A → acetyl-CoA + FADH2 + H+ + NADH + trans-3-decenoyl-CoA  (mitochondria)
   Genes: ACADM and ECHS1 and HADH and ACAA2
   Evidence: PMID 20195903, 20490924, 17143551

116. Fatty Acid Beta Oxidation (C14:1->C14:1Oh), Mitochondrial
   FAD + H2O + 7-Tetradecenoyl Coenzyme A → FADH2 + 3-Hydroxy Tetradecenoyl-7 Coenzyme A  (mitochondria)
   Genes: ACADVL and HADHA
   Evidence: PMID 21281499

117. Transport of 3-Hydroxytetradecenoyl Coenzyme A from Mitochondria into Cytosol
   3-Hydroxy Tetradecenoyl-7 Coenzyme A [mitochondria] ⇌ 3-Hydroxy Tetradecenoyl-7 Coenzyme A [cytosol]
   Genes: DBI
   Evidence: PMID 20511713, 11859412, 16908521, 8001684

118. Production of 3-Hydroxyhexadecenoylcoa
   FAD + H2O + palmitoleoyl-CoA → FADH2 + 3-Hydroxyhexadecenoyl Coenzyme A  (mitochondria)
   Genes: ACADVL and HADHA
   Evidence: PMID 9510849, 10657369

119. Transport of 3-Hydroxyhexadecenoylcoa from Mitochondria into the Cytosol
   3-Hydroxyhexadecenoyl Coenzyme A [mitochondria] ⇌ 3-Hydroxyhexadecenoyl Coenzyme A [cytosol]
   Genes: DBI
   Evidence: PMID 20511713, 11859412, 16908521, 8001684

120. Beta Oxidation of Fatty Acid, EC 4.2.1.74
   5 CoA + 2 FAD + 5 H2O + linolenoyl-CoA + 5 NAD+ → 5 acetyl-CoA + 2 FADH2 + 5 H+ + 5 NADH + octanoyl-CoA  (mitochondria)
   Genes: ACADM or ACADS

121. Fatty Acid Beta Oxidation (C18:3->C16:3), Mitochondrial
   CoA + FAD + H2O + linolenoyl-CoA + NAD+ → acetyl-CoA + FADH2 + H+ + NADH + 7,10,13-Hexadecatrienoyl Coenzyme A  (mitochondria)
   Genes: ACADVL and HADHA and HADHB
   Evidence: PMID 20195903, 20490924, 17143551

122. Fatty Acid Beta Oxidation (C16:3->C14:3), Mitochondrial
   CoA + FAD + H2O + NAD+ + 7,10,13-Hexadecatrienoyl Coenzyme A → acetyl-CoA + FADH2 + H+ + NADH + 5,8,11-Tetradecatrienoyl Coenzyme A  (mitochondria)
   Genes: ACADVL and HADHA and HADHB
   Evidence: PMID 20195903, 20490924, 17143551

123. Fatty Acid Beta Oxidation (C14:3->C12:3), Mitochondrial
   CoA + FAD + H2O + NAD+ + 5,8,11-Tetradecatrienoyl Coenzyme A → acetyl-CoA + FADH2 + H+ + NADH + 3,6,9-Dodecatrienoyl Coenzyme A  (mitochondria)
   Genes: ACADVL and HADHA and HADHB
   Evidence: PMID 20195903, 20490924, 17143551

124. Isomerization (C12:3), Mitochondrial
   3,6,9-Dodecatrienoyl Coenzyme A → 2,6,9-Dodecatrienoyl Coenzyme A  (mitochondria)
   Genes: ECI1
   Evidence: PMID 15351645

125. Fatty Acid Beta Oxidation (C12:3->C10:2), Mitochondrial
   CoA + H2O + NAD+ + 2,6,9-Dodecatrienoyl Coenzyme A → acetyl-CoA + H+ + NADH + 4,7-Decadienoyl Coenzyme A  (mitochondria)
   Genes: ECHS1 and HADH and ACAA2
   Evidence: PMID 20195903, 20490924, 17143551

126. Fatty Acid Beta Oxidation (C10:2->C10:3), Mitochondrial
   FAD + 4,7-Decadienoyl Coenzyme A → FADH2 + 2,4,7-Decatrienoyl Coenzyme A  (mitochondria)
   Genes: ACADM
   Evidence: PMID 15337167

127. Fatty Acid Beta Oxidation (C10:3->C10:2), Mitochondrial
   H+ + NADPH + 2,4,7-Decatrienoyl Coenzyme A → NADP+ + 3,7-Decadienoyl Coenzyme A  (mitochondria)
   Genes: DECR1
   Evidence: PMID 7818482

128. Isomerization (C10:2), Mitochondrial
   3,7-Decadienoyl Coenzyme A → 2,7-Decadienoyl Coenzyme A  (mitochondria)
   Genes: ECI1
   Evidence: PMID 15351645

129. Fatty Acid Beta Oxidation (C10:2->C8:1), Mitochondrial
   CoA + H2O + NAD+ + 2,7-Decadienoyl Coenzyme A → acetyl-CoA + H+ + NADH + 5-Octenoyl Coenzyme A  (mitochondria)
   Genes: ECHS1 and HADH and ACAA2
   Evidence: PMID 20195903, 20490924, 17143551

130. Fatty Acid Beta Oxidation (C8:1->C6:1), Mitochondrial
   CoA + FAD + H2O + NAD+ + 5-Octenoyl Coenzyme A → acetyl-CoA + FADH2 + H+ + NADH + 3-Hexenoyl Coenzyme A  (mitochondria)
   Genes: ACADM and ECHS1 and HADH and ACAA2
   Evidence: PMID 20195903, 20490924, 17143551

131. Isomerization (C6:1), Mitochondrial
   3-Hexenoyl Coenzyme A → (2E)-hexenoyl-CoA  (mitochondria)
   Genes: ECI1
   Evidence: PMID 15351645

132. Hydrolysis of 7, 10, 13-Hexadecatrienoylcoa to 7, 10, 13-Hexadecatrienoic Acid, EC 3.1.2.2
   H2O + 7,10,13-Hexadecatrienoyl Coenzyme A → CoA + H+ + (Z,Z,Z)-7,10,13-Hexadecatrienoic Acid  (mitochondria)
   Genes: ACOT7 or ACOT8 or ACOT13 or ACOT2
   Evidence: PMID 11755680

133. Beta Oxidation Fatty Acid, EC 4.2.1.74
   5 CoA + 4 FAD + 5 H2O + 5 NAD+ + oleoyl-CoA → 5 acetyl-CoA + 4 FADH2 + 5 H+ + 5 NADH + octanoyl-CoA  (mitochondria)
   Genes: ACADM or ACADS

134. Fatty-Acid- Coenzyme A Ligase, EC 6.2.1.3
   ATP + CoA + Phytanate ⇌ AMP + phytanoyl-CoA + PPi  (cytosol)
   Genes: SLC27A2

135. Fatty-Acid- Coenzyme A Ligase (Butanoate), Mitochondrial, EC 6.2.1.2
   ATP + CoA + butyrate → AMP + butyryl-CoA + PPi  (mitochondria)
   Genes: ACSM1
   Evidence: PMID 11470804, 3297476

136. Beta Oxidation of Long Chain Fatty Acid (Odd Chain), EC 1.3.99.3
   7 CoA + 7 FAD + 7 H2O + heptadecanoyl-CoA + 7 NAD+ → 7 acetyl-CoA + 7 FADH2 + 7 H+ + 7 NADH + propanoyl-CoA  (mitochondria)
   Genes: ACADM
   Evidence: PMID 2565344

137. Beta Oxidation of Fatty Acid, EC 4.2.1.74
   5 CoA + 3 FAD + 5 H2O + linoleoyl-CoA + 5 NAD+ → 5 acetyl-CoA + 3 FADH2 + 5 H+ + 5 NADH + octanoyl-CoA  (mitochondria)
   Genes: ACADM or ACADS

138. Beta Oxidation of Fatty Acid, EC 4.2.1.74
   (6Z,9Z)-octadecadienoyl-CoA + 5 CoA + 3 FAD + 5 H2O + 5 NAD+ → 5 acetyl-CoA + 3 FADH2 + 5 H+ + 5 NADH + octanoyl-CoA  (mitochondria)
   Genes: ACADM or ACADS

139. Beta Oxidation of Long Chain Fatty Acid, EC 4.2.1.74
   CoA + eicosanoyl-CoA + FAD + H2O + NAD+ → acetyl-CoA + FADH2 + H+ + NADH + stearoyl-CoA  (mitochondria)
   Genes: ACADM or ACADS

140. Beta Oxidation of Long Chain Fatty Acid, EC 1.3.99.3
   CoA + FAD + H2O + NAD+ + stearoyl-CoA → acetyl-CoA + FADH2 + H+ + NADH + palmitoyl-CoA  (mitochondria)
   Genes: ACADM or ACADS
   Evidence: PMID 2565344, 3035565

141. Beta Oxidation of Long Chain Fatty Acid, EC 1.3.99.3
   7 CoA + 7 FAD + 7 H2O + 7 NAD+ + palmitoyl-CoA → 8 acetyl-CoA + 7 FADH2 + 7 H+ + 7 NADH  (mitochondria)
   Genes: ACADM or ACADS
   Evidence: PMID 2565344, 3035565

142. Beta Oxidation of Long Chain Fatty Acid, EC 4.2.1.74
   4 CoA + 4 FAD + 4 H2O + 4 NAD+ + palmitoyl-CoA → 4 acetyl-CoA + 4 FADH2 + 4 H+ + 4 NADH + octanoyl-CoA  (mitochondria)
   Genes: ACADM or ACADS

143. Palmitoyl Coenzyme A:Oxygen 2-Oxidoreductase, EC 1.3.99.3
   palmitoyl-CoA + ubiquinone → (2E)-hexadecenoyl-CoA + ubiquinol  (mitochondria)
   Genes: ACADVL or ACOX3 or ACADL or ACADM or ACOX1
   Evidence: PMID 17603022, 1774065, 3597357, 6240978, 7876265

144. Fatty Acid Beta Oxidation (C16->C14), Mitochondrial
   CoA + FAD + H2O + NAD+ + palmitoyl-CoA → acetyl-CoA + FADH2 + H+ + myristoyl-CoA + NADH  (mitochondria)
   Genes: ACADVL and HADHA and HADHB
   Evidence: PMID 20195903, 20490924, 17143551

145. Beta Oxidation of Long Chain Fatty Acid, EC 1.3.99.3
   6 CoA + 6 FAD + 6 H2O + myristoyl-CoA + 6 NAD+ → 7 acetyl-CoA + 6 FADH2 + 6 H+ + 6 NADH  (mitochondria)
   Genes: ACADM or ACADS
   Evidence: PMID 2565344

146. Trans-Tetradec-2-Enoyl Coenzyme A Reductase, EC 1.3.1.38
   myristoyl-CoA + NADP+ ⇌ (2E)-tetradecenoyl-CoA + H+ + NADPH  (mitochondria)
   Genes: PECR or MECR
   Evidence: PMID 12654921

147. Acyl-CoA Oxidase, EC 1.3.3.6
   myristoyl-CoA + ubiquinone → (2E)-tetradecenoyl-CoA + ubiquinol  (mitochondria)
   Genes: ACOX3 or ACOX1
   Evidence: PMID 17603022, 1774065, 3597357, 6240978, 7876265

148. Fatty Acid Beta Oxidation (C14->C12), Mitochondrial
   CoA + FAD + H2O + myristoyl-CoA + NAD+ → acetyl-CoA + FADH2 + H+ + lauroyl-CoA + NADH  (mitochondria)
   Genes: ACADVL and HADHA and HADHB
   Evidence: PMID 20195903, 20490924, 17143551

149. Trans-Dodec-2-Enoyl Coenzyme A Reductase, EC 1.3.1.38
   lauroyl-CoA + NADP+ ⇌ (2E)-dodecenoyl-CoA + H+ + NADPH  (mitochondria)
   Genes: PECR or MECR
   Evidence: PMID 12654921

150. Acyl-CoA Oxidase, EC 1.3.3.6
   lauroyl-CoA + ubiquinone → (2E)-dodecenoyl-CoA + ubiquinol  (mitochondria)
   Genes: ACOX3 or ACOX1
   Evidence: PMID 17603022, 1774065, 3597357, 6240978, 7876265

151. Fatty Acid Beta Oxidation (C12->C10), Mitochondrial
   CoA + FAD + H2O + lauroyl-CoA + NAD+ → acetyl-CoA + decanoyl-CoA + FADH2 + H+ + NADH  (mitochondria)
   Genes: ACADM and ECHS1 and HADH and ACAA2
   Evidence: PMID 20195903, 20490924, 17143551

152. Trans-Dec-2-Enoyl Coenzyme A Reductase, EC 1.3.1.38
   decanoyl-CoA + NADP+ ⇌ (2E)-decenoyl-CoA + H+ + NADPH  (mitochondria)
   Genes: PECR or MECR
   Evidence: PMID 12654921

153. Fatty Acid Beta Oxidation (C10:1->C8), Mitochondrial
   (2E)-decenoyl-CoA + CoA + H2O + NAD+ → acetyl-CoA + H+ + NADH + octanoyl-CoA  (mitochondria)
   Genes: ECHS1 and HADH and ACAA2
   Evidence: PMID 20195903, 20490924, 17143551

154. Acyl-CoA Oxidase, EC 1.3.3.6
   decanoyl-CoA + ubiquinone → (2E)-decenoyl-CoA + ubiquinol  (mitochondria)
   Genes: ACOX3 or ACOX1
   Evidence: PMID 17603022, 1774065, 3597357, 6240978, 7876265

155. Fatty Acid Beta Oxidation (C10->Ohc10), Mitochondrial
   decanoyl-CoA + FAD + H2O → (S)-hydroxydecanoyl-CoA + FADH2  (mitochondria)
   Genes: ACADM and ECHS1
   Evidence: PMID 1730577, 1912723, 7318031

156. Transport of (S)-3-Hydroxydecanoyl Coenzyme A from Mitochondria into the Cytosol
   (S)-hydroxydecanoyl-CoA [mitochondria] ⇌ (S)-hydroxydecanoyl-CoA [cytosol]
   Genes: DBI
   Evidence: PMID 20511713, 11859412, 16908521, 8001684

157. Fatty Acid Beta Oxidation (C10->C8), Mitochondrial
   CoA + decanoyl-CoA + FAD + H2O + NAD+ → acetyl-CoA + FADH2 + H+ + NADH + octanoyl-CoA  (mitochondria)
   Genes: ACADM and ECHS1 and HADH and ACAA2
   Evidence: PMID 20195903, 20490924, 17143551

158. Fatty Acid Beta Oxidation (C12->Ohc12), Mitochondrial
   FAD + H2O + lauroyl-CoA → (S)-3-hydroxydodecanoyl-CoA + FADH2  (mitochondria)
   Genes: ACADM and ECHS1
   Evidence: PMID 1730577

159. Transport of (S)-3-Hydroxydodecanoyl Coenzyme A from Mitochondria into the Cytosol
   (S)-3-hydroxydodecanoyl-CoA [mitochondria] ⇌ (S)-3-hydroxydodecanoyl-CoA [cytosol]
   Genes: DBI
   Evidence: PMID 20511713, 11859412, 16908521, 8001684

160. Fatty Acid Beta Oxidation (C14->C14Oh), Mitochondrial
   FAD + H2O + myristoyl-CoA → (S)-3-hydroxytetradecanoyl-CoA + FADH2  (mitochondria)
   Genes: ACADVL and HADHA
   Evidence: PMID 11427448

161. Transport of (S)-3-Hydroxytetradecanoyl Coenzyme A from Mitochondria into the Cytosol
   (S)-3-hydroxytetradecanoyl-CoA [mitochondria] ⇌ (S)-3-hydroxytetradecanoyl-CoA [cytosol]
   Genes: DBI
   Evidence: PMID 20511713, 11859412, 16908521, 8001684